Carbon fixation in photosynthetic organisms in Aminobacterium colombiense (strain DSM 12261 / ALA-1)
Subsystem of Path2Models BMID000000140727, a genome-scale metabolic model of Aminobacterium colombiense (strain DSM 12261 / ALA-1). It holds 19 reactions and 33 genes.
The model assigns no subsystems; reactions are grouped by the KEGG pathway of their KEGG reaction, so a group may be only a fragment of its pathway. Arrows are two-way because the pipeline did not curate directions.

1. D-fructose-1,6-bisphosphate D-glyceraldehyde-3-phosphate-lyase (glycerone-phosphate-forming) (MNXR2184_i), EC 4.1.2.13
   D-fructofuranose 1,6-bisphosphate(4-) <=> D-glyceraldehyde 3-phosphate + glycerone phosphate  (intracellular)
   Genes: AMICO_RS00130 or MetaCyc_GHQ0_27_MONOMER
   KEGG R01068, R01070

2. D-glyceraldehyde-3-phosphate:NAD+ oxidoreductase (phosphorylating) (MNXR2549_i), EC 1.2.1.12, 1.2.1.13, 1.2.1.59
   H(+) + NADH(2-) + 3-phosphonato-D-glyceroyl phosphate(4-) <=> D-glyceraldehyde 3-phosphate + NAD(+) + phosphate  (intracellular)
   Genes: gap or MetaCyc_GHQ0_870_MONOMER
   KEGG R01061

3. D-glyceraldehyde-3-phosphate aldose-ketose-isomerase (MNXR5115_i), EC 5.3.1.1
   glycerone phosphate <=> D-glyceraldehyde 3-phosphate  (intracellular)
   Genes: tpiA or MetaCyc_GHQ0_872_MONOMER
   KEGG R01015

4. Sedoheptulose-7-phosphate:D-glyceraldehyde-3-phosphate glycolaldehyde transferase (MNXR56324_i), EC 2.2.1.1
   sedoheptulose 7-phosphate(2-) + D-glyceraldehyde 3-phosphate <=> D-xylulose 5-phosphate(2-) + D-ribose 5-phosphate  (intracellular)
   Genes: AMICO_RS07080 or AMICO_RS07445 or AMICO_RS07450
   KEGG R01641

5. D-Ribulose-5-phosphate 3-epimerase (MNXR4653_i), EC 5.1.3.1
   D-xylulose 5-phosphate(2-) <=> D-ribulose 5-phosphate(2-)  (intracellular)
   Genes: rpe or MetaCyc_GHQ0_401_MONOMER
   KEGG R01529

6. ATP:D-ribulose-5-phosphate 1-phosphotransferase (MNXR8268_i), EC 2.7.1.19
   H(+) + D-ribulose 1,5-bisphosphate(4-) + ADP <=> D-ribulose 5-phosphate(2-) + ATP  (intracellular)
   Genes: MetaCyc_GHQ0_439_MONOMER
   KEGG R01523

7. D-Fructose 6-phosphate:D-glyceraldehyde-3-phosphate glycolaldehyde transferase (MNXR35646_i), EC 2.2.1.1
   D-xylulose 5-phosphate(2-) + D-erythrose 4-phosphate(2-) <=> D-glyceraldehyde 3-phosphate + beta-D-fructofuranose 6-phosphate(2-)  (intracellular)
   Genes: AMICO_RS07080 or AMICO_RS07445 or AMICO_RS07450
   KEGG R01067, R01830

8. D-glyceraldehyde-3-phosphate:NADP+ oxidoreductase (phosphorylating) (MNXR2550_i), EC 1.2.1.13, 1.2.1.59
   H(+) + 3-phosphonato-D-glyceroyl phosphate(4-) + NADPH <=> NADP(+) + D-glyceraldehyde 3-phosphate + phosphate  (intracellular)
   Genes: gap
   KEGG R01063

9. (S)-malate:NADP+ oxidoreductase (MNXR3468_i), EC 1.1.1.299, 1.1.1.82
   H(+) + oxaloacetate + NADPH <=> NADP(+) + (S)-malate  (intracellular)
   Genes: MetaCyc_GHQ0_1377_MONOMER or MetaCyc_GHQ0_1722_MONOMER
   KEGG R00343

10. (S)-malate:NAD+ oxidoreductase (decarboxylating) (MNXR3470_i), EC 1.1.1.38, 1.1.1.39, 1.1.1.40, 4.1.1.3
   NAD(+) + (S)-malate <=> NADH(2-) + CO(2) + pyruvate  (intracellular)
   Genes: AMICO_RS00655 or AMICO_RS06905 or AMICO_RS09110 or MetaCyc_GHQ0_1377_MONOMER or MetaCyc_GHQ0_1722_MONOMER or MetaCyc_GHQ0_137_MONOMER or MetaCyc_GHQ0_1849_MONOMER
   KEGG R00214

11. ATP:oxaloacetate carboxy-lyase (transphosphorylating;phosphoenolpyruvate-forming) (MNXR4383_i), EC 4.1.1.49
   CO(2) + ADP + phosphoenolpyruvate <=> ATP + oxaloacetate  (intracellular)
   Genes: AMICO_RS07980
   KEGG R00341

12. L-Aspartate:2-oxoglutarate aminotransferase (MNXR32641_i), EC 2.6.1.1
   oxaloacetate + L-glutamate <=> 2-oxoglutarate + L-aspartate(1-)  (intracellular)
   Genes: AMICO_RS00680 or AMICO_RS01860 or AMICO_RS02600 or AMICO_RS06020 or AMICO_RS08180 or AMICO_RS08915
   KEGG R00355

13. phosphate:oxaloacetate carboxy-lyase (adding phosphate;phosphoenolpyruvate-forming) (MNXR4381_i), EC 4.1.1.31
   H(+) + oxaloacetate + phosphate <=> CO(2) + H2O + phosphoenolpyruvate  (intracellular)
   Genes: AMICO_RS07980
   KEGG R00345

14. (S)-Malate:NADP+ oxidoreductase(oxaloacetate-decarboxylating) (MNXR3471_i), EC 1.1.1.38, 1.1.1.39, 1.1.1.40, 4.1.1.3
   CO(2) + pyruvate + NADPH <=> NADP(+) + (S)-malate  (intracellular)
   Genes: MetaCyc_GHQ0_1377_MONOMER or MetaCyc_GHQ0_1722_MONOMER
   KEGG R00216

15. (S)-malate:NAD+ oxidoreductase (MNXR3464_i), EC 1.1.1.299, 1.1.1.37, 1.1.1.38
   H(+) + NADH(2-) + oxaloacetate <=> NAD(+) + (S)-malate  (intracellular)
   KEGG R00342

16. ATP:pyruvate,phosphate phosphotransferase (MNXR4389_i), EC 2.7.9.1
   pyruvate + ATP + phosphate <=> H(+) + diphosphate(3-) + AMP + phosphoenolpyruvate  (intracellular)
   Genes: ppdK or MetaCyc_GHQ0_788_MONOMER
   KEGG R00206

17. D-Fructose-1,6-bisphosphate 1-phosphohydrolase (MNXR39683_i), EC 3.1.3.11
   H2O + D-fructofuranose 1,6-bisphosphate(4-) <=> beta-D-fructofuranose 6-phosphate(2-) + phosphate  (intracellular)
   Genes: glpX or pfkA or MetaCyc_GHQ0_1092_MONOMER
   KEGG R00762, R04780

18. Sedoheptulose 1,7-bisphosphate D-glyceraldehyde-3-phosphate-lyase (MNXR2186_i), EC 4.1.2.-, 4.1.2.13
   D-erythrose 4-phosphate(2-) + glycerone phosphate <=> sedoheptulose 1,7-bisphosphate(4-)  (intracellular)
   Genes: AMICO_RS00130
   KEGG R01829

19. ATP:3-phospho-D-glycerate 1-phosphotransferase (MNXR4189_i), EC 2.7.2.3
   3-phosphonato-D-glyceroyl phosphate(4-) + ADP <=> 3-phospho-D-glycerate + ATP  (intracellular)
   Genes: AMICO_RS04255 or MetaCyc_GHQ0_871_MONOMER
   KEGG R01512

Genes: AMICO_RS00130, MetaCyc_GHQ0_27_MONOMER, gap, MetaCyc_GHQ0_870_MONOMER, tpiA, MetaCyc_GHQ0_872_MONOMER, glpX, pfkA, MetaCyc_GHQ0_1092_MONOMER, AMICO_RS04255, MetaCyc_GHQ0_871_MONOMER, AMICO_RS07980, AMICO_RS07080, AMICO_RS07445, AMICO_RS07450, rpe, MetaCyc_GHQ0_401_MONOMER, AMICO_RS00680, AMICO_RS01860, AMICO_RS02600, AMICO_RS06020, AMICO_RS08180, AMICO_RS08915, ppdK, MetaCyc_GHQ0_788_MONOMER, AMICO_RS00655, AMICO_RS06905, AMICO_RS09110, MetaCyc_GHQ0_1377_MONOMER, MetaCyc_GHQ0_1722_MONOMER, MetaCyc_GHQ0_137_MONOMER, MetaCyc_GHQ0_1849_MONOMER, MetaCyc_GHQ0_439_MONOMER